Lipoic acid metabolism in an organism or community that the file does not name
Subsystem of 1496.3137.PATRIC.KEGGprot.bhi (csbl/cdifficile_diet_interactions), a genome-scale metabolic model of an organism or community that the file does not name. It holds 3 reactions and 4 genes.
The model file names no subsystems; reactions are grouped by the subsystem or pathway that their identifiers have in BiGG, VMH, KEGG or MetaCyc, so a group may be only a fragment of its pathway.
Gene identifiers with a prefix, such as bdo:EL88_08185, appear to be sequence matches in KEGG and can belong to other species.

1. octanoyl-[acp]:protein N6-octanoyltransferase (rxn07580_c), EC 2.3.1.181
   Apoprotein + Octanoyl-ACP ⇌ Protein N6-(octanoyl)lysine + H+ + ACP  (cytosol)
   Genes: bdo:EL88_08185

2. ATP:lipoate adenylyltransferase (rxn15699_c), EC 2.7.7.63
   ATP + (R)-Lipoic acid → PPi + Lipoyl-AMP  (cytosol)
   Genes: cdf:CD630_00460 or cdf:CD630_07330 or cdf:CD630_16540

3. rxn07585 (rxn07585_c), EC 2.7.7.63
   Lipoyl-AMP + Apoprotein ⇌ Protein N6-(lipoyl)lysine + AMP + 2 H+  (cytosol)
   Genes: cdf:CD630_00460 or cdf:CD630_07330 or cdf:CD630_16540

Genes: bdo:EL88_08185, cdf:CD630_00460, cdf:CD630_07330, cdf:CD630_16540